One subsystem of SRR9205796.asm1 (Gibbons-Lab/2021_microbiome_course_data), a genome-scale metabolic model of an organism or community that the file does not name: 4 reactions and 4 genes.
The model file names no subsystems; reactions are grouped by the subsystem or pathway that their identifiers have in BiGG, VMH, KEGG or MetaCyc, so a group may be only a fragment of its pathway.

1. Malic enzyme (NAD), EC 1.1.1.38, 1.1.1.39
   L-Malate + NAD+ => CO2 + NADH + Pyruvate  (cytosol)
   Genes: k141_124_8
   Rhea 12653, 12654; KEGG R00214; MetaNetX MNXR101446

2. Malic enzyme (NADP), EC 1.1.1.40
   L-Malate + NADP+ => CO2 + NADPH + Pyruvate  (cytosol)
   Genes: k141_124_8
   Rhea 18253, 18254; KEGG R00216; MetaNetX MNXR101443

3. Inorganic diphosphatase, EC 3.6.1.1
   H2O + Diphosphate => H+ + 2 Phosphate  (cytosol)
   Genes: k141_127_74 or k141_98_2
   Rhea 24576, 24577; KEGG R00004; MetaNetX MNXR100808

4. Phosphoenolpyruvate carboxykinase, EC 4.1.1.49
   ATP + Oxaloacetate => ADP + CO2 + Phosphoenolpyruvate  (cytosol)
   Genes: k141_122_31
   Rhea 18617, 18618; KEGG R00341; MetaNetX MNXR103099

Genes: k141_124_8, k141_127_74, k141_98_2, k141_122_31

Subsystem: Anaplerotic Reactions